One subsystem of KBase model GCF_000203835.1, a genome-scale metabolic model of Streptomyces coelicolor A3(2): 14 reactions and 17 genes.
The model file names no subsystems; reactions are grouped by the subsystem or pathway that their identifiers have in BiGG, VMH, KEGG or MetaCyc, so a group may be only a fragment of its pathway.

1. Nicotinamide ribonucleotide phosphohydrolase, EC 3.1.3.5
   H2O + Nicotinamide ribonucleotide → Phosphate + N-Ribosylnicotinamide  (cytosol)
   Genes: SCO4152

2. N-Ribosylnicotinamide:orthophosphate ribosyltransferase, EC 2.4.2.1
   Phosphate + N-Ribosylnicotinamide ⇌ H+ + Nicotinamide + Ribose 1-phosphate  (cytosol)
   Genes: SCO4917

3. Nicotinamide amidohydrolase, EC 3.5.1.19, 3.5.1.4
   H2O + Nicotinamide → NH3 + Niacin  (cytosol)
   Genes: SCO4464 and SCO2918 and SCO7455

4. Nicotinate D-ribonucleoside:orthophosphate ribosyltransferase, EC 2.4.2.1
   Phosphate + Nicotinate D-ribonucleoside ⇌ H+ + Niacin + Ribose 1-phosphate  (cytosol)
   Genes: SCO4917

5. Nicotinate D-ribonucleotide:diphosphate phosphoribosyltransferase, EC 2.4.2.11
   PPi + Nicotinate ribonucleotide ⇌ PRPP + Niacin  (cytosol)
   Genes: SCO0171 and SCO2917

6. Nicotinate-nucleotide:pyrophosphate phosphoribosyltransferase (carboxylating), EC 2.4.2.19
   H+ + PRPP + Quinolinate → CO2 + PPi + Nicotinate ribonucleotide  (cytosol)
   Genes: SCO3381

7. Nicotinate D-ribonucleotide phosphohydrolase, EC 3.1.3.5
   H2O + Nicotinate ribonucleotide → Phosphate + Nicotinate D-ribonucleoside  (cytosol)
   Genes: SCO4152

8. ATP:nicotinamide-nucleotide adenylyltransferase, EC 2.7.7.1, 2.7.7.18
   ATP + Nicotinate ribonucleotide ⇌ PPi + Deamido-NAD  (cytosol)
   Genes: SCO2579

9. Deamido-NAD+:L-glutamine amido-ligase (AMP-forming), EC 6.3.5.1
   H2O + ATP + L-Glutamine + Deamido-NAD → NAD + PPi + AMP + L-Glutamate + 2 H+  (cytosol)
   Genes: SCO2238

10. deamido-NAD+:ammonia ligase (AMP-forming), EC 6.3.1.5, 6.3.5.1
   ATP + NH3 + Deamido-NAD → NAD + PPi + AMP + 2 H+  (cytosol)
   Genes: SCO0506 and SCO2238

11. NADPH:NAD+ oxidoreductase (B-specific), EC 1.6.1.1, 1.6.1.2, 1.6.1.3
   NAD + NADPH ⇌ NADH + NADP  (cytosol)
   Genes: SCO7623 or SCO7622

12. ATP:NAD+ 2'-phosphotransferase, EC 2.7.1.23
   ATP + NAD ⇌ NADP + ADP + H+  (cytosol)
   Genes: SCO0410 and SCO1781

13. L-aspartate:oxygen oxidoreductase, EC 1.4.3.16
   O2 + L-Aspartate → H2O2 + H+ + Iminoaspartate  (cytosol)
   Genes: SCO3382

14. glycerone phosphate:iminosuccinate alkyltransferase (cyclizing), EC 2.5.1.72
   Glycerone-phosphate + Iminoaspartate → 2 H2O + Phosphate + Quinolinate  (cytosol)
   Genes: SCO2162

Genes: SCO2162, SCO4152, SCO2238, SCO3381, SCO4464, SCO2918, SCO7455, SCO2579, SCO4917, SCO7623, SCO7622, SCO0171, SCO2917, SCO0410, SCO1781, SCO3382, SCO0506

Subsystem: Nicotinate and nicotinamide metabolism